Path2Models BMID000000142280: Glycine, serine and threonine metabolism
Organism: Chlamydia trachomatis Ia/SotonIa3
10 reactions and 15 genes.
The model assigns no subsystems; reactions are grouped by the KEGG pathway of their KEGG reaction, so a group may be only a fragment of its pathway. Arrows are two-way because the pipeline did not curate directions.

1. 2-Phospho-D-glycerate 2,3-phosphomutase (MNXR4195_i), EC 5.4.2.1, 5.4.2.4
   3-phospho-D-glycerate <-> 2-phospho-D-glycerate  (intracellular)
   Genes: SOTONIA3_00770 or MetaCyc_GJU4_763_MONOMER

2. ATP:L-aspartate 4-phosphotransferase (MNXR861_i), EC 2.7.2.4
   ATP + L-aspartate(1-) <-> 4-phosphonato-L-aspartic acid(2-) + ADP  (intracellular)
   Genes: SOTONIA3_00382 or MetaCyc_GJU4_383_MONOMER or MetaCyc_GJU4_713_MONOMER

3. L-Aspartate-4-semialdehyde:NADP+ oxidoreductase (phosphorylating) (MNXR832_i), EC 1.2.1.11
   H(+) + 4-phosphonato-L-aspartic acid(2-) + NADPH <-> L-aspartate 4-semialdehyde + NADP(+) + phosphate  (intracellular)
   Genes: SOTONIA3_00383 or MetaCyc_GJU4_384_MONOMER

4. L-homoserine:NADP+ oxidoreductase (MNXR3045_i), EC 1.1.1.3
   H(+) + L-aspartate 4-semialdehyde + NADPH <-> L-homoserine zwitterion + NADP(+)  (intracellular)
   Genes: MetaCyc_GJU4_383_MONOMER

5. dihydrolipoylprotein:NAD+ oxidoreductase (MNXR2572_i), EC 1.8.1.4
   H(+) + NADH(2-) + lipoylprotein <-> dihydrolipoylprotein + NAD(+)  (intracellular)
   Genes: SOTONIA3_00593

6. S-aminomethyldihydrolipoylprotein:(6S)-tetrahydrofolate aminomethyltransferase (ammonia-forming) (MNXR55550_i), EC 2.1.2.10
   NH4(+) + dihydrolipoylprotein + (6R)-5,10-methylenetetrahydrofolate <-> (6S)-5,6,7,8-tetrahydrofolate + S(8)-aminomethyldihydrolipoylprotein  (intracellular)
   Genes: SOTONIA3_00458

7. 5,10-Methylenetetrahydrofolate:glycine hydroxymethyltransferase (MNXR2619_i), EC 2.1.2.1
   (6R)-5,10-methylenetetrahydrofolate + H2O + glycine <-> L-serine + (6S)-5,6,7,8-tetrahydrofolate  (intracellular)
   Genes: SOTONIA3_00458 or MetaCyc_GJU4_458_MONOMER

8. CDP-diacylglycerol:L-serine 3-phosphatidyltransferase (MNXR58187_i), EC 2.7.8.8
   H(+) + CMP + 3-sn-phosphatidyl-L-serine <-> a CDP-diacylglycerol + L-serine  (intracellular)
   Genes: SOTONIA3_00885 or MetaCyc_GJU4_879_MONOMER

9. L-serine hydro-lyase [adding 1-C-(indol-3-yl)glycerol 3-phosphate; L-tryptophan and glyceraldehyde-3-phosphate-forming] (MNXR5139_i), EC 4.2.1.20
   H2O + D-glyceraldehyde 3-phosphate + L-tryptophan zwitterion <-> L-serine + (1S,2R)-1-C-(indol-3-yl)glycerol 3-phosphate(2-)  (intracellular)
   Genes: SOTONIA3_00174 or SOTONIA3_00175 or MetaCyc_GJU4_176_MONOMER

10. L-Serine:glyoxylate aminotransferase (MNXR5465_i), EC 2.6.1.45
   L-serine + glyoxylate <-> glycine + 3-hydroxypyruvate  (intracellular)
   Genes: SOTONIA3_00458